Path2Models BMID000000142598: Purine metabolism
Organism: Streptococcus pneumoniae SPN034156
66 reactions and 51 genes.
The model assigns no subsystems; reactions are grouped by the KEGG pathway of their KEGG reaction, so a group may be only a fragment of its pathway. Arrows are two-way because the pipeline did not curate directions.

reaction | equation | compartment | EC | gene rule | PMID
MNXR4545_i: ATP:pyruvate 2-O-phosphotransferase | pyruvate + ATP <=> H(+) + ADP + phosphoenolpyruvate | intracellular | 2.7.1.40 | SPN034156_18530 or SPN034156_08000 | -
MNXR59149_i: GTP:pyruvate 2-O-phosphotransferase | H(+) + pyruvate + GTP <=> H(+) + GDP(2-) + phosphoenolpyruvate | intracellular | 2.7.1.40 | SPN034156_18530 or SPN034156_08000 | -
MNXR55888_i: 2'-Deoxyguanosine 5'-diphosphate:oxidized-thioredoxin 2'-oxidoreductase | thioredoxin + GDP(2-) <=> thioredoxin disulfide + H2O + dGDP | intracellular | 1.17.4.1 | SPN034156_01480 or SPN034156_01490 | -
MNXR55214_i: ATP:dGMP phosphotransferase | dGDP + ADP <=> ATP + dGMP(2-) | intracellular | 2.7.4.12, 2.7.4.8 | SPN034156_06170 | -
MNXR3894_i: 2'-Deoxyguanosine 5'-triphosphate diphosphohydrolase | H2O + dGTP(3-) <=> H(+) + diphosphate(3-) + dGMP(2-) | intracellular | 3.5.4.25, 3.6.1.-, 3.6.1.19, 3.6.1.23, 3.6.1.55, 3.6.1.56 | SPN034156_07240 | -
MNXR55597_i: 5-phosphoribosylamine:diphosphate phospho-alpha-D-ribosyltransferase (glutamate-amidating) | H2O + L-glutamine zwitterion + 5-phosphoribosyl diphosphate <=> diphosphate(3-) + 5-phosphonato-D-ribosylaminium(1-) + L-glutamate | intracellular | 2.4.2.14 | SPN034156_11530 | -
MNXR32727_i: Xanthosine-5'-phosphate:L-glutamine amido-ligase (AMP-forming) | H2O + 5'-xanthylate(2-) + ATP + L-glutamine zwitterion <=> 2 H(+) + diphosphate(3-) + GMP(3-) + AMP + L-glutamate | intracellular | 6.3.4.1, 6.3.5.2 | SPN034156_03590 | -
MNXR55855_i: 5'-Phosphoribosylformylglycinamide:L-glutamine amido-ligase (ADP-forming) | H2O + ATP + L-glutamine zwitterion + N(2)-formyl-N(1)-(5-phospho-D-ribosyl)glycinamide(2-) <=> H(+) + 2-(Formamido)-N1-(5-prime-phosphoribosyl)acetamidine + ADP + L-glutamate + phosphate | intracellular | 6.3.5.3 | SPN034156_11520 | -
MNXR55853_i: 2-(Formamido)-N1-(5-phosphoribosyl)acetamidine cyclo-ligase (ADP-forming) | H(+) + ATP + 2-(Formamido)-N1-(5-prime-phosphoribosyl)acetamidine <=> H(+) + 5-amino-1-(5-phosphonato-D-ribosyl)imidazol-3-ium + ADP + phosphate | intracellular | 6.3.3.1 | SPN034156_11540 | -
MNXR590_i: 5-amino-1-(5-phospho-D-ribosyl)imidazole:carbon-dioxide ligase (ADP-forming) | 2 H(+) + 5-carboxylatoamino-1-(5-O-phosphonato-D-ribosyl)imidazole(3-) + ADP + phosphate <=> ATP + 5-amino-1-(5-phosphonato-D-ribosyl)imidazol-3-ium + bicarbonate | intracellular | 6.3.4.18 | SPN034156_11600 | -
MNXR2787_i: inosine-5'-phosphate:NADP+ oxidoreductase (aminating) | 2 H(+) + GMP(3-) + NADPH <=> IMP(2-) + NH4(+) + NADP(+) | intracellular | 1.6.6.8, 1.7.1.7 | SPN034156_02060 | -
MNXR54990_i: IMP:L-aspartate ligase (GDP-forming) | H(+) + IMP(2-) + L-aspartate(1-) + GTP <=> 2 H(+) + GDP(2-) + N(6)-(1,2-dicarboxylatoethyl)-AMP(4-) + phosphate | intracellular | 6.3.4.4 | SPN034156_10790 | -
MNXR514_i: N6-(1,2-dicarboxyethyl)AMP AMP-lyase (fumarate-forming) | AMP + fumarate(2-) <=> N(6)-(1,2-dicarboxylatoethyl)-AMP(4-) | intracellular | 4.3.2.2 | SPN034156_11620 | -
MNXR55568_i: ATP:GMP phosphotransferase | H(+) + GMP(3-) + ATP <=> GDP(2-) + ADP | intracellular | 2.7.4.8 | SPN034156_06170 | -
MNXR59154_i: polyribonucleotide:phosphate guanylyltransferase | A 3'-phosphopolynucleotide + phosphate <=> GDP(2-) + A 3'-phosphopolynucleotide | intracellular | 2.7.7.8 | SPN034156_15890 | -
MNXR59152_i: polyribonucleotide:phosphate adenylyltransferase | A 3'-phosphopolynucleotide + phosphate <=> A 3'-phosphopolynucleotide + ADP | intracellular | 2.7.7.8 | SPN034156_15890 | -
MNXR59150_i: ATP:polynucleotide adenylyltransferase | ATP + A 3'-phosphopolynucleotide <=> diphosphate(3-) + A 3'-phosphopolynucleotide | intracellular | 2.7.7.19, 2.7.7.48, 2.7.7.6 | SPN034156_06160 or SPN034156_08010 or SPN034156_08020 or SPN034156_13130 or SPN034156_15160 | -
MNXR59156_i: GTP:RNA guanylyltransferase (DNA-directed) | A 3'-phosphopolynucleotide + GTP <=> diphosphate(3-) + A 3'-phosphopolynucleotide | intracellular | 2.7.7.48, 2.7.7.6 | SPN034156_06160 or SPN034156_08010 or SPN034156_08020 or SPN034156_13130 or SPN034156_15160 | -
MNXR14582_i: Deoxyadenosine 5'-triphosphate:DNA deoxynucleotidyltransferase (DNA-directed) | diphosphate(3-) + DNA <=> dATP + DNA | intracellular | 2.7.7.7 | SPN034156_10640 or SPN034156_10810 or SPN034156_11390 or SPN034156_13480 or SPN034156_17410 or SPN034156_18240 or SPN034156_18510 or SPN034156_18860 or SPN034156_19380 | -
MNXR4645_i: 2'-Deoxyadenosine 5'-triphosphate:oxydized-thioredoxin 2'-oxidoreductase | thioredoxin + ATP <=> thioredoxin disulfide + H2O + dATP | intracellular | 1.17.4.2 | SPN034156_12820 | -
MNXR55765_i: ATP:dADP phosphotransferase | ATP + dADP <=> dATP + ADP | intracellular | 2.7.4.6 | SPN034156_08000 or SPN034156_18530 | -
MNXR59224_i: dATP:pyruvate 2-O-phosphotransferase | pyruvate + dATP <=> H(+) + dADP + phosphoenolpyruvate | intracellular | 2.7.1.40 | SPN034156_18530 or SPN034156_08000 | -
MNXR55886_i: 2'-Deoxyadenosine 5'-diphosphate:oxidized-thioredoxin 2'-oxidoreductase | thioredoxin + ADP <=> thioredoxin disulfide + H2O + dADP | intracellular | 1.17.4.1 | SPN034156_01480 or SPN034156_01490 | -
MNXR55198_i: ATP:dAMP phosphotransferase | dADP + ADP <=> ATP + dAMP | intracellular | 2.7.4.11, 2.7.4.3 | SPN034156_13090 | -
MNXR4647_i: 2'-Deoxyguanosine 5'-triphosphate:oxydized-thioredoxin 2'-oxidoreductase | thioredoxin + GTP <=> thioredoxin disulfide + H2O + dGTP(3-) | intracellular | 1.17.4.2 | SPN034156_12820 | -
MNXR55762_i: ATP:dGDP phosphotransferase | H(+) + ATP + dGDP <=> dGTP(3-) + ADP | intracellular | 2.7.4.6 | SPN034156_08000 or SPN034156_18530 | -
MNXR14583_i: Deoxyguanosine 5'-triphosphate:DNA deoxynucleotidyltransferase (DNA-directed) | diphosphate(3-) + DNA <=> dGTP(3-) + DNA | intracellular | 2.7.7.7 | SPN034156_10640 or SPN034156_10810 or SPN034156_11390 or SPN034156_13480 or SPN034156_17410 or SPN034156_18240 or SPN034156_18510 or SPN034156_18860 or SPN034156_19380 | -
MNXR59293_i: dGTP:pyruvate 2-O-phosphotransferase | pyruvate + dGTP(3-) <=> H(+) + dGDP + phosphoenolpyruvate | intracellular | 2.7.1.40 | SPN034156_18530 or SPN034156_08000 | -
MNXR54984_i: AMP:diphosphate phospho-D-ribosyltransferase | adenine + 5-phosphoribosyl diphosphate <=> diphosphate(3-) + AMP | intracellular | 2.4.2.7, 2.4.2.8 | SPN034156_04740 | -
MNXR2788_i: Xanthosine-5'-phosphate:ammonia ligase (AMP-forming) | 2 H(+) + diphosphate(3-) + GMP(3-) + AMP <=> NH4(+) + 5'-xanthylate(2-) + ATP | intracellular | 6.3.4.1, 6.3.5.2 | SPN034156_03590 | -
MNXR1064_i: ATP:carbamate phosphotransferase | 2 H(+) + carbamoyl phosphate(2-) + ADP <=> CO(2) + NH4(+) + ATP | intracellular | 2.7.2.2 | SPN034156_09770 | -
MNXR3100_i: IMP:NAD+ oxidoreductase | H(+) + NADH(2-) + 5'-xanthylate(2-) <=> IMP(2-) + H2O + NAD(+) | intracellular | 1.1.1.205 | SPN034156_10500 | -
MNXR55640_i: IMP:diphosphate phospho-D-ribosyltransferase | hypoxanthine + 5-phosphoribosyl diphosphate <=> diphosphate(3-) + IMP(2-) | intracellular | 2.4.2.8 | SPN034156_10740 | -
MNXR3904_i: Inosine 5'-triphosphate pyrophosphohydrolase | H2O + ITP(3-) <=> H(+) + diphosphate(3-) + IMP(2-) | intracellular | 3.6.1.-, 3.6.1.19, 3.6.1.8 | SPN034156_07240 | -
MNXR3099_i: IMP 1,2-hydrolase (decyclizing) | IMP(2-) + H2O <=> 5-formamido-1-(5-phospho-D-ribosyl)imidazole-4-carboxamide(2-) | intracellular | 2.1.2.3, 3.5.4.10 | SPN034156_11570 | -
MNXR588_i: 10-Formyltetrahydrofolate:5'-phosphoribosyl-5-amino-4-imidazolecarboxamide formyltransferase | 10-formyltetrahydrofolate(2-) + 5-amino-1-(5-phospho-D-ribosyl)imidazole-4-carboxamide(2-) <=> 5-formamido-1-(5-phospho-D-ribosyl)imidazole-4-carboxamide(2-) + (6S)-5,6,7,8-tetrahydrofolate | intracellular | 2.1.2.3 | SPN034156_11570 or SPN034156_01870 or SPN034156_11550 | -
MNXR589_i: 5-formaminoimidazole-4-carboxamide-1-beta-D-ribofuranosyl 5'-monophosphate synthetase | ATP + 5-amino-1-(5-phospho-D-ribosyl)imidazole-4-carboxamide(2-) + formate <=> 5-formamido-1-(5-phospho-D-ribosyl)imidazole-4-carboxamide(2-) + ADP + phosphate | intracellular | 6.3.4.- | SPN034156_11570 | -
MNXR2551_i: 10-Formyltetrahydrofolate:5'-phosphoribosylglycinamide formyltransferase | H(+) + N(2)-formyl-N(1)-(5-phospho-D-ribosyl)glycinamide(2-) + (6S)-5,6,7,8-tetrahydrofolate <=> 10-formyltetrahydrofolate(2-) + N(1)-(5-phospho-D-ribosyl)glycinamide(1-) | intracellular | 2.1.2.2 | SPN034156_11550 or SPN034156_01870 or SPN034156_11570 | -
MNXR4421_i: 5-Phospho-D-ribosylamine:glycine ligase (ADP-forming) | H(+) + N(1)-(5-phospho-D-ribosyl)glycinamide(1-) + ADP + phosphate <=> glycine + ATP + 5-phosphonato-D-ribosylaminium(1-) | intracellular | 6.3.4.13 | SPN034156_11580 | -
MNXR56494_i: 5'-Inosinate phosphoribohydrolase | hypoxanthine + D-ribose 5-phosphate <=> IMP(2-) + H2O | intracellular | 3.2.2.12 | SPN034156_10740 | -
MNXR56050_i: XMP:pyrophosphate phosphoribosyltransferase | 9H-xanthine + 5-phosphoribosyl diphosphate <=> diphosphate(3-) + 5'-xanthylate(2-) | intracellular | 2.4.2.22, 2.4.2.8 | SPN034156_10740 or SPN034156_06930 | -
MNXR55611_i: GMP:diphosphate 5-phospho-alpha-D-ribosyltransferase | guanine + 5-phosphoribosyl diphosphate <=> diphosphate(3-) + GMP(3-) | intracellular | 2.4.2.22, 2.4.2.7, 2.4.2.8 | SPN034156_10740 or SPN034156_06930 or SPN034156_04740 | -
MNXR3897_i: GTP diphosphohydrolase (diphosphate-forming) | H2O + GTP <=> H(+) + diphosphate(3-) + GMP(3-) | intracellular | 3.5.4.25, 3.6.1.19, 3.6.1.55, 3.6.1.8, 3.6.1.9 | SPN034156_07240 | -
MNXR3896_i: XTP pyrophosphohydrolase | H(+) + diphosphate(3-) + 5'-xanthylate(2-) <=> XTP(3-) + H2O | intracellular | 3.6.1.-, 3.6.1.19 | SPN034156_07240 | -
MNXR55792_i: 2'-Deoxyinosine-5'-triphosphate pyrophosphohydrolase | dITP + H2O <=> H(+) + diphosphate(3-) + dIMP | intracellular | 3.6.1.-, 3.6.1.19 | SPN034156_07240 | -
MNXR54985_i: 1-(5'-Phosphoribosyl)-5-amino-4-imidazolecarboxamide:pyrophosphate phosphoribosyltransferase | 5-phosphoribosyl diphosphate + 5-amino-4-imidazolecarboxyamide <=> diphosphate(3-) + 5-amino-1-(5-phospho-D-ribosyl)imidazole-4-carboxamide(2-) | intracellular | 2.4.2.7 | SPN034156_04740 | -
MNXR515_i: 1-(5'-Phosphoribosyl)-5-amino-4-(N-succinocarboxamide)-imidazole AMP-lyase | (2S)-2-[5-amino-1-(5-O-phosphonato-beta-D-ribosyl)imidazole-4-carboxamido]succinate <=> 5-amino-1-(5-phospho-D-ribosyl)imidazole-4-carboxamide(2-) + fumarate(2-) | intracellular | 4.3.2.2 | SPN034156_11620 | -
MNXR55757_i: ATP:GDP phosphotransferase | H(+) + GTP + ADP <=> ATP + GDP(2-) | intracellular | 2.7.4.6, 2.7.4.8 | SPN034156_08000 or SPN034156_18530 | -
MNXR55861_i: ATP:D-ribose-5-phosphate diphosphotransferase | H(+) + AMP + 5-phosphoribosyl diphosphate <=> ATP + D-ribose 5-phosphate | intracellular | 2.7.6.1 | SPN034156_00920 or SPN034156_11350 | -
MNXR55844_i: D-Ribose 1,5-phosphomutase | alpha-D-ribose 1-phosphate(2-) <=> D-ribose 5-phosphate | intracellular | 5.4.2.2, 5.4.2.7 | SPN034156_17920 or SPN034156_03990 | -
MNXR54983_i: ADP-ribose ribophosphohydrolase | H2O + ADP-D-ribose <=> 2 H(+) + AMP + D-ribose 5-phosphate | intracellular | 3.6.1.-, 3.6.1.13, 3.6.1.21, 3.6.1.53 | SPN034156_19340 | -
MNXR4425_i: 1-(5-Phosphoribosyl)-5-amino-4-carboxyimidazole:L-aspartate ligase (ADP-forming) | H(+) + (2S)-2-[5-amino-1-(5-O-phosphonato-beta-D-ribosyl)imidazole-4-carboxamido]succinate + ADP + phosphate <=> ATP + L-aspartate(1-) + 5-amino-1-(5-phosphonato-D-ribosyl)imidazole-4-carboxylate | intracellular | 6.3.2.6 | SPN034156_11510 | -
MNXR591_i: 5-carboxyamino-1-(5-phospho-D-ribosyl)imidazole carboxymutase | 5-amino-1-(5-phosphonato-D-ribosyl)imidazole-4-carboxylate <=> 5-carboxylatoamino-1-(5-O-phosphonato-D-ribosyl)imidazole(3-) | intracellular | 5.4.99.18 | SPN034156_11590 | -
MNXR883_i: ATP:ADP phosphatransferase | ATP + ADP <=> ATP + ADP | intracellular | 2.4.2.12, 2.7.4.6, 3.6.4.10 | SPN034156_08000 or SPN034156_18530 | -
MNXR479_i: ATP:AMP phosphotransferase | AMP + ATP <=> 2 ADP | intracellular | 2.7.4.3 | SPN034156_13090 | -
MNXR4527_i: Deoxyinosine:orthophosphate ribosyltransferase | hypoxanthine + 2-deoxy-alpha-D-ribose 1-phosphate(2-) <=> phosphate + 2'-deoxyinosine | intracellular | 2.4.2.1, 2.4.2.4 | SPN034156_17940 or SPN034156_17960 | -
MNXR55766_i: ATP:IDP phosphotransferase | H(+) + ATP + IDP <=> ITP(3-) + ADP | intracellular | 2.7.4.6 | SPN034156_08000 | -
MNXR4522_i: Adenosine:phosphate alpha-D-ribosyltransferase | adenosine + phosphate <=> adenine + alpha-D-ribose 1-phosphate(2-) | intracellular | 2.4.2.1, 2.4.2.28 | SPN034156_17940 or SPN034156_17960 | -
MNXR4523_i: Deoxyadenosine:orthophosphate ribosyltransferase | adenine + 2-deoxy-alpha-D-ribose 1-phosphate(2-) <=> 2'-deoxyadenosine + phosphate | intracellular | 2.4.2.1, 2.4.2.4 | SPN034156_17940 or SPN034156_17960 | -
MNXR56080_i: Adenosine ribohydrolase | H2O + adenosine <=> adenine + beta-D-ribose | intracellular | 3.2.2.1, 3.2.2.7, 3.2.2.8 | SPN034156_17940 or SPN034156_17960 | -
MNXR4528_i: Xanthosine:orthophosphate ribosyltransferase | 9H-xanthine + alpha-D-ribose 1-phosphate(2-) <=> xanthosine + phosphate | intracellular | 2.4.2.-, 2.4.2.1 | SPN034156_17940 or SPN034156_17960 | -
MNXR4526_i: inosine:phosphate alpha-D-ribosyltransferase | hypoxanthine + alpha-D-ribose 1-phosphate(2-) <=> inosine + phosphate | intracellular | 2.4.2.1, 2.4.2.15, 2.4.2.44 | SPN034156_17940 or SPN034156_17960 | -
MNXR4524_i: guanosine:phosphate alpha-D-ribosyltransferase | guanine + alpha-D-ribose 1-phosphate(2-) <=> guanosine + phosphate | intracellular | 2.4.2.1, 2.4.2.15 | SPN034156_17940 or SPN034156_17960 | -
MNXR4525_i: Deoxyguanosine:orthophosphate ribosyltransferase | guanine + 2-deoxy-alpha-D-ribose 1-phosphate(2-) <=> 2'-deoxyguanosine + phosphate | intracellular | 2.4.2.1, 2.4.2.4 | SPN034156_17940 or SPN034156_17960 | -
MNXR55610_i: ATP:GTP 3'-diphosphotransferase | H(+) + AMP + guanosine 3'-diphosphate 5'-triphosphate <=> ATP + GTP | intracellular | 2.7.6.5 | SPN034156_00940 or SPN034156_05300 | -
MNXR55758_i: ATP:dIDP phosphotransferase | dIDP + ATP <=> dITP + ADP | intracellular | 2.7.4.6 | SPN034156_08000 | -